One subsystem of SRR9222196.asm1 (Gibbons-Lab/2021_microbiome_course_data), a genome-scale metabolic model of an organism or community that the file does not name: 3 reactions and 2 genes.
The model file names no subsystems; reactions are grouped by the subsystem or pathway that their identifiers have in BiGG, VMH, KEGG or MetaCyc, so a group may be only a fragment of its pathway.

1. Acetolactate synthase (step 2)
   2-(alpha-Hydroxyethyl)thiamine diphosphate + Pyruvate => (S)-2-Acetolactate + Thiamine diphosphate  (cytosol)
   Genes: k141_22_16

2. Ketol-acid reductoisomerase
   (S)-2-Aceto-2-hydroxybutanoate => (R)-3-Hydroxy-3-methyl-2-oxopentanoate  (cytosol)
   Genes: k141_13_85

3. Ketol-acid reductoisomerase, (R)-2,3-Dihydroxy-3-methylpentanoate forming
   (R)-3-Hydroxy-3-methyl-2-oxopentanoate + H+ + NADPH => (R)-2,3-Dihydroxy-3-methylpentanoate + NADP+  (cytosol)
   Genes: k141_13_85

Subsystem: Amino acid metabolism: Valine, Leucine and Isoleucine biosynthesis